AGORA2 Helicobacter pylori CPY6311: Glycerophospholipid metabolism
Organism: Helicobacter pylori CPY6311
145 reactions and 33 genes.
Reactions are grouped by the subsystem they have in other AGORA2 strains.

reaction | equation | compartment | EC | gene rule | PMID
AHCYSNS: S-adenosylhomocysteine nucleosidase | S-Adenosyl-L-homocysteine + H2O → Adenine + S-Ribosyl-L-homocysteine | cytoplasm | 3.2.2.9 | - | -
AIHPDCOATA: 14-methyl-hexa-decanoyl-ACP[acyl-carrier-protein] transferase | 14-methyl-hexa-decanoyl-ACP + CoA ⇌ acyl carrier protein + fa12coa,Anteiso-C17:0 CoA Anteisoheptadecanoyl-CoA | cytoplasm | 2.3.1.180 | DV50_RS02960 or WP_001268018.1 | -
2MBCOATA: 2-methylbutanoyl-CoA[acyl-carrier-protein] transferase | 2-methylbutanoyl-CoA(4-) + acyl carrier protein ⇌ 2-methylbutanoyl-ACP,2-methylbutyryl-ACP + CoA | cytoplasm | 2.3.1.180 | WP_001268018.1 or DV50_RS02960 | -
AIPDCOATA: 12-methyl-tetra-decanoyl-ACP[acyl-carrier-protein] transferase | 12-methyl-tetra-decanoyl-ACP + CoA ⇌ acyl carrier protein + fa4coa,Anteiso-C15:0 CoA Anteisopentadecanoyl-CoA | cytoplasm | 2.3.1.180 | DV50_RS02960 or WP_001268018.1 | -
IBCOATA: 2-methylpropionyl-CoA[acyl-carrier-protein] transferase | acyl carrier protein + isobutyryl-CoA(4-) ⇌ 2-methylpropionyl-ACP,isobutyryl-ACP + CoA | cytoplasm | 2.3.1.180 | DV50_RS02960 or WP_001268018.1 | -
IHDCOATA: 14-methyl-pentadecanoyl-ACP[acyl-carrier-protein] transferase | 14-methyl-pentadecanoyl-ACP + CoA ⇌ acyl carrier protein + fa6coa,Iso-C16:0 CoA Isohexadecanoyl-CoA | cytoplasm | 2.3.1.180 | WP_001268018.1 or DV50_RS02960 | -
IHPDCOATA: 15-methyl-hexa-decanoyl-ACP[acyl-carrier-protein] transferase | 15-methyl-hexa-decanoyl-ACP + CoA ⇌ acyl carrier protein + fa11coa, Iso-C17:0 CoA Isoheptadecanoyl-CoA | cytoplasm | 2.3.1.180 | WP_001268018.1 or DV50_RS02960 | -
IPDCOATA: 13-methyl-tetra-decanoyl-ACP[acyl-carrier-protein] transferase | 13-methyl-tetra-decanoyl-ACP + CoA ⇌ acyl carrier protein + fa3coa,Iso-C15:0 CoA Isopentadecanoyl-CoA | cytoplasm | 2.3.1.180 | WP_001268018.1 or DV50_RS02960 | -
ITDCOATA: 12-methyl-tridecanoyl-ACP[acyl-carrier-protein] transferase | 12-methyl-tridecanoyl-ACP + CoA ⇌ acyl carrier protein + fa1coa,Iso-C14:0 CoA Isotetradecanoyl-CoA | cytoplasm | 2.3.1.180 | WP_001268018.1 or DV50_RS02960 | -
IVCOATA: 3-methylbutanoyl-CoA[acyl-carrier-protein] transferase | acyl carrier protein + Isovaleryl-CoA ⇌ 3-methylbutanoyl-ACP,isovaleryl-ACP + CoA | cytoplasm | 2.3.1.180 | WP_001268018.1 or DV50_RS02960 | -
MACPMT: Malonyl CoAacyl carrier protein S malonyltransferase | acyl carrier protein + Malonyl-CoA → CoA + Malonyl-[acyl-carrier protein] | cytoplasm | - | WP_001268018.1 or DV50_RS02960 | -
PMTCOATA: hexadecanoyl-ACP[acyl-carrier-protein] transferase | CoA + Palmitoyl-ACP (n-C16:0ACP) ⇌ acyl carrier protein + Palmitoyl-CoA (n-C16:0CoA) | cytoplasm | 2.3.1.180 | WP_001268018.1 or DV50_RS02960 | -
STCOATA: stearyl-ACP[acyl-carrier-protein] transferase | CoA + Octadecanoyl-ACP (n-C18:0ACP) ⇌ acyl carrier protein + Stearoyl-CoA (n-C18:0CoA) | cytoplasm | 2.3.1.180 | DV50_RS02960 or WP_001268018.1 | -
TDCOATA: tetradecanoyl-ACP[acyl-carrier-protein] transferase | CoA + Myristoyl-ACP (n-C14:0ACP) ⇌ acyl carrier protein + Tetradecanoyl-CoA (n-C14:0CoA) | cytoplasm | 2.3.1.180 | DV50_RS02960 or WP_001268018.1 | -
ACOAAGPAT140: myristoyl-1-acylglycerol-3-phosphate O-acyltransferase | 1-tetradecanoyl-sn-glycerol 3-phosphate + Tetradecanoyl-CoA (n-C14:0CoA) → CoA + 1,2-ditetradecanoyl-sn-glycerol 3-phosphate | cytoplasm | 2.3.1.51 | WP_000841226.1 or DV50_RS02525 | -
DASYN140: CDP-diacylglycerol synthetase (n-C14:0) | CTP + H+ + 1,2-ditetradecanoyl-sn-glycerol 3-phosphate → CDP-1,2-ditetradecanoylglycerol + Diphosphate | cytoplasm | 2.7.7.41 | WP_000656928.1 or DV50_RS03575 | -
CDAPPA140: CDP-Diacylglycerol pyrophostatase (n-C14:0) | CDP-1,2-ditetradecanoylglycerol + H2O → CMP + 2 H+ + 1,2-ditetradecanoyl-sn-glycerol 3-phosphate | cytoplasm | 3.6.1.26 | DV50_RS06600 or DV50_RS06605 | -
PGSA140: Phosphatidylglycerol synthase (n-C14:0) | CDP-1,2-ditetradecanoylglycerol + Glycerol 3-phosphate → CMP + H+ + Phosphatidylglycerophosphate (ditetradecanoyl, n-C14:0) | cytoplasm | 2.7.8.5 | DV50_RS04630 or WP_001871811.1 | -
PGPP140: phosphatidylglycerol phosphate phosphatase (n-C14:0) | H2O + Phosphatidylglycerophosphate (ditetradecanoyl, n-C14:0) → Phosphatidylglycerol (ditetradecanoyl, n-C14:0) + phosphate | cytoplasm | 3.1.3.27 | WP_000357106.1 or DV50_RS05950 | -
PSSA140: Phosphatidylserine syntase (n-C14:0) | CDP-1,2-ditetradecanoylglycerol + L-serine → CMP + H+ + phosphatidylserine (ditetradecanoyl, n-C14:0) | cytoplasm | 2.7.8.8 | WP_001122213.1 or DV50_RS04355 | -
PSD140: Phosphatidylserine decarboxylase (n-C14:0) | H+ + phosphatidylserine (ditetradecanoyl, n-C14:0) → CO2 + phosphatidylethanolamine (ditetradecanoyl, n-C14:0) | cytoplasm | 4.1.1.65 | WP_000968156.1 | -
ACOAAGPAT180: stearoyl-1-acylglycerol-3-phosphate O-acyltransferase | 1-octadecanoyl-sn-glycerol 3-phosphate + Stearoyl-CoA (n-C18:0CoA) → CoA + 1,2-dioctadecanoyl-sn-glycerol 3-phosphate | cytoplasm | 2.3.1.51 | DV50_RS02525 or WP_000841226.1 | -
DASYN180: CDP-diacylglycerol synthetase (n-C18:0) | CTP + H+ + 1,2-dioctadecanoyl-sn-glycerol 3-phosphate → CDP-1,2-dioctadecanoylglycerol + Diphosphate | cytoplasm | 2.7.7.41 | WP_000656928.1 or DV50_RS03575 | -
CDAPPA180: CDP-Diacylglycerol pyrophostatase (n-C18:0) | CDP-1,2-dioctadecanoylglycerol + H2O → CMP + 2 H+ + 1,2-dioctadecanoyl-sn-glycerol 3-phosphate | cytoplasm | 3.6.1.26 | DV50_RS06605 or DV50_RS06600 | -
PGSA180: Phosphatidylglycerol synthase (n-C18:0) | CDP-1,2-dioctadecanoylglycerol + Glycerol 3-phosphate → CMP + H+ + Phosphatidylglycerophosphate (dioctadecanoyl, n-C18:0) | cytoplasm | 2.7.8.5 | DV50_RS04630 or WP_001871811.1 | -
PGPP180: phosphatidylglycerol phosphate phosphatase (n-C18:0) | H2O + Phosphatidylglycerophosphate (dioctadecanoyl, n-C18:0) → Phosphatidylglycerol (dioctadecanoyl, n-C18:0) + phosphate | cytoplasm | 3.1.3.27 | WP_000357106.1 or DV50_RS05950 | -
CLPNS180: stearoyl-cardiolipin synthase | 2 Phosphatidylglycerol (dioctadecanoyl, n-C18:0) ⇌ cardiolipin (tetraoctadecanoyl, n-C18:0) + Glycerol | cytoplasm | 2.7.8.- | - | -
CLPNSAI17: anteisoheptadecanoyl-cardiolipin synthase | 2 Phosphatidylglycerol (14-methyl-hexadecanoyl, anteiso-C17) ⇌ cardiolipin (14-methyl-hexadecanoyl, anteiso-C17) + Glycerol | cytoplasm | 2.7.8.- | - | -
CLPNSI17: isoheptadecanoyl-cardiolipin synthase | 2 Phosphatidylglycerol (15-methyl-hexadecanoyl, iso-C17) ⇌ cardiolipin (15-methyl-hexadecanoyl, iso-C17) + Glycerol | cytoplasm | 2.7.8.- | - | -
GLYK: Glycerol Kinase | ATP + Glycerol → ADP + Glycerol 3-phosphate + H+ | cytoplasm | 2.7.1.30 | - | -
G3PAT120: glycerol-3-phosphate acyltransferase (C12:0) | Dodecanoyl-ACP (n-C12:0ACP) + Glycerol 3-phosphate → 1-acyl-sn-glycerol 3-phosphate(2-) + acyl carrier protein | cytoplasm | 2.3.1.15 | WP_001872255.1 or (DV50_RS03505 and DV50_RS09370) | -
AGPAT120: 1-tetradecanoyl-sn-glycerol 3-phosphate O-acyltransferase (n-C12:0) | 1-acyl-sn-glycerol 3-phosphate(2-) + Dodecanoyl-ACP (n-C12:0ACP) → acyl carrier protein + 1,2-didodecanoyl-sn-glycerol 3-phosphate | cytoplasm | 2.3.1.51 | DV50_RS02525 or WP_000841226.1 | -
DASYN120: CDP-diacylglycerol synthetase (n-C12:0) | CTP + H+ + 1,2-didodecanoyl-sn-glycerol 3-phosphate → CDP-1,2-didodecanoylglycerol + Diphosphate | cytoplasm | 2.7.7.41 | WP_000656928.1 or DV50_RS03575 | -
CDAPPA120: CDP-Diacylglycerol pyrophostatase (n-C12:0) | CDP-1,2-didodecanoylglycerol + H2O → CMP + 2 H+ + 1,2-didodecanoyl-sn-glycerol 3-phosphate | cytoplasm | 3.6.1.26 | DV50_RS06605 or DV50_RS06600 | -
PGSA120: Phosphatidylglycerol synthase (n-C12:0) | CDP-1,2-didodecanoylglycerol + Glycerol 3-phosphate → CMP + H+ + Phosphatidylglycerophosphate (didodecanoyl, n-C12:0) | cytoplasm | 2.7.8.5 | WP_001871811.1 or DV50_RS04630 | -
PGPP120: phosphatidylglycerol phosphate phosphatase (n-C14:0) | H2O + Phosphatidylglycerophosphate (didodecanoyl, n-C12:0) → Phosphatidylglycerol (didodecanoyl, n-C12:0) + phosphate | cytoplasm | 3.1.3.27 | DV50_RS05950 or WP_000357106.1 | -
PSSA120: Phosphatidylserine syntase (n-C12:0) | CDP-1,2-didodecanoylglycerol + L-serine → CMP + H+ + phosphatidylserine (didodecanoyl, n-C12:0) | cytoplasm | 2.7.8.8 | DV50_RS04355 or WP_001122213.1 | -
PSD120: Phosphatidylserine decarboxylase (n-C12:0) | H+ + phosphatidylserine (didodecanoyl, n-C12:0) → CO2 + phosphatidylethanolamine (didodecanoyl, n-C12:0) | cytoplasm | 4.1.1.65 | WP_000968156.1 | -
G3PAT140: glycerol-3-phosphate acyltransferase (C14:0) | Glycerol 3-phosphate + Myristoyl-ACP (n-C14:0ACP) → 1-tetradecanoyl-sn-glycerol 3-phosphate + acyl carrier protein | cytoplasm | 2.3.1.15 | WP_001872255.1 or (DV50_RS03505 and DV50_RS09370) | -
AGPAT140: 1-tetradecanoyl-sn-glycerol 3-phosphate O-acyltransferase (n-C14:0) | 1-tetradecanoyl-sn-glycerol 3-phosphate + Myristoyl-ACP (n-C14:0ACP) → acyl carrier protein + 1,2-ditetradecanoyl-sn-glycerol 3-phosphate | cytoplasm | 2.3.1.51 | WP_000841226.1 or DV50_RS02525 | -
G3PAT141: glycerol-3-phosphate acyltransferase (C14:1) | Glycerol 3-phosphate + cis-tetradec-7-enoyl-[acyl-carrier protein] (n-C14:1) → 1-tetradec-7-enoyl-sn-glycerol 3-phosphate + acyl carrier protein | cytoplasm | 2.3.1.15 | WP_001872255.1 or (DV50_RS03505 and DV50_RS09370) | -
AGPAT141: 1-tetradec-7-enoyl-sn-glycerol 3-phosphate O-acyltransferase (n-C14:1) | 1-tetradec-7-enoyl-sn-glycerol 3-phosphate + cis-tetradec-7-enoyl-[acyl-carrier protein] (n-C14:1) → acyl carrier protein + 1,2-ditetradec-7-enoyl-sn-glycerol 3-phosphate | cytoplasm | 2.3.1.51 | WP_000841226.1 or DV50_RS02525 | -
DASYN141: CDP-diacylglycerol synthetase (n-C14:1) | CTP + H+ + 1,2-ditetradec-7-enoyl-sn-glycerol 3-phosphate → CDP-1,2-ditetradec-7-enoylglycerol + Diphosphate | cytoplasm | 2.7.7.41 | DV50_RS03575 or WP_000656928.1 | -
CDAPPA141: CDP-Diacylglycerol pyrophostatase (n-C14:1) | CDP-1,2-ditetradec-7-enoylglycerol + H2O → CMP + 2 H+ + 1,2-ditetradec-7-enoyl-sn-glycerol 3-phosphate | cytoplasm | 3.6.1.26 | DV50_RS06605 or DV50_RS06600 | -
PGSA141: Phosphatidylglycerol synthase (n-C14:1) | CDP-1,2-ditetradec-7-enoylglycerol + Glycerol 3-phosphate → CMP + H+ + Phosphatidylglycerophosphate (ditetradec-7-enoyl, n-C14:1) | cytoplasm | 2.7.8.5 | WP_001871811.1 or DV50_RS04630 | -
PGPP141: phosphatidylglycerol phosphate phosphatase (n-C14:1) | H2O + Phosphatidylglycerophosphate (ditetradec-7-enoyl, n-C14:1) → Phosphatidylglycerol (ditetradec-7-enoyl, n-C14:1) + phosphate | cytoplasm | 3.1.3.27 | WP_000357106.1 or DV50_RS05950 | -
PSSA141: Phosphatidylserine syntase (n-C14:1) | CDP-1,2-ditetradec-7-enoylglycerol + L-serine → CMP + H+ + phosphatidylserine (ditetradec-7-enoyl, n-C14:1) | cytoplasm | 2.7.8.8 | DV50_RS04355 or WP_001122213.1 | -
PSD141: Phosphatidylserine decarboxylase (n-C14:1) | H+ + phosphatidylserine (ditetradec-7-enoyl, n-C14:1) → CO2 + phosphatidylethanolamine (ditetradec-7-enoyl, n-C14:1) | cytoplasm | 4.1.1.65 | WP_000968156.1 | -
G3PAT160: glycerol-3-phosphate acyltransferase (C16:0) | Glycerol 3-phosphate + Palmitoyl-ACP (n-C16:0ACP) → 1-hexadecanoyl-sn-glycerol 3-phosphate + acyl carrier protein | cytoplasm | 2.3.1.15 | WP_001872255.1 or (DV50_RS03505 and DV50_RS09370) | -
ACOAAGPAT160: palmitoyl-1-acylglycerol-3-phosphate O-acyltransferase | 1-hexadecanoyl-sn-glycerol 3-phosphate + Palmitoyl-CoA (n-C16:0CoA) → CoA + 1,2-dihexadecanoyl-sn-glycerol 3-phosphate | cytoplasm | 2.3.1.51 | DV50_RS02525 or WP_000841226.1 | -
DASYN160: CDP-diacylglycerol synthetase (n-C16:0) | CTP + H+ + 1,2-dihexadecanoyl-sn-glycerol 3-phosphate → CDP-1,2-dihexadecanoylglycerol + Diphosphate | cytoplasm | 2.7.7.41 | WP_000656928.1 or DV50_RS03575 | -
CDAPPA160: CDP-Diacylglycerol pyrophostatase (n-C16:0) | CDP-1,2-dihexadecanoylglycerol + H2O → CMP + 2 H+ + 1,2-dihexadecanoyl-sn-glycerol 3-phosphate | cytoplasm | 3.6.1.26 | DV50_RS06600 or DV50_RS06605 | -
PGSA160: Phosphatidylglycerol synthase (n-C16:0) | CDP-1,2-dihexadecanoylglycerol + Glycerol 3-phosphate → CMP + H+ + Phosphatidylglycerophosphate (dihexadecanoyl, n-C16:0) | cytoplasm | 2.7.8.5 | DV50_RS04630 or WP_001871811.1 | -
PGPP160: phosphatidylglycerol phosphate phosphatase (n-C16:0) | H2O + Phosphatidylglycerophosphate (dihexadecanoyl, n-C16:0) → Phosphatidylglycerol (dihexadecanoyl, n-C16:0) + phosphate | cytoplasm | 3.1.3.27 | DV50_RS05950 or WP_000357106.1 | -
PSSA160: Phosphatidylserine syntase (n-C16:0) | CDP-1,2-dihexadecanoylglycerol + L-serine → CMP + H+ + phosphatidylserine (dihexadecanoyl, n-C16:0) | cytoplasm | 2.7.8.8 | DV50_RS04355 or WP_001122213.1 | -
PSD160: Phosphatidylserine decarboxylase (n-C16:0) | H+ + phosphatidylserine (dihexadecanoyl, n-C16:0) → CO2 + phosphatidylethanolamine (dihexadecanoyl, n-C16:0) | cytoplasm | 4.1.1.65 | WP_000968156.1 | -
AGPAT160: 1-hexadecanoyl-sn-glycerol 3-phosphate O-acyltransferase (n-C16:0) | 1-hexadecanoyl-sn-glycerol 3-phosphate + Palmitoyl-ACP (n-C16:0ACP) → acyl carrier protein + 1,2-dihexadecanoyl-sn-glycerol 3-phosphate | cytoplasm | 2.3.1.51 | DV50_RS02525 or WP_000841226.1 | -
G3PAT161: glycerol-3-phosphate acyltransferase (C16:1) | Glycerol 3-phosphate + cis-hexadec-9-enoyl-[acyl-carrier protein] (n-C16:1) → 1-hexadec-9-enoyl-sn-glycerol 3-phosphate + acyl carrier protein | cytoplasm | 2.3.1.15 | WP_001872255.1 or (DV50_RS09370 and DV50_RS03505) | -
AGPAT161: 1-hexadec-7-enoyl-sn-glycerol 3-phosphate O-acyltransferase (n-C16:1) | 1-hexadec-9-enoyl-sn-glycerol 3-phosphate + cis-hexadec-9-enoyl-[acyl-carrier protein] (n-C16:1) → acyl carrier protein + 1,2-dihexadec-9-enoyl-sn-glycerol 3-phosphate | cytoplasm | 2.3.1.51 | DV50_RS02525 or WP_000841226.1 | -
DASYN161: CDP-diacylglycerol synthetase (n-C16:1) | CTP + H+ + 1,2-dihexadec-9-enoyl-sn-glycerol 3-phosphate → CDP-1,2-dihexadec-9-enoylglycerol + Diphosphate | cytoplasm | 2.7.7.41 | DV50_RS03575 or WP_000656928.1 | -
CDAPPA161: CDP-Diacylglycerol pyrophostatase (n-C16:1) | CDP-1,2-dihexadec-9-enoylglycerol + H2O → CMP + 2 H+ + 1,2-dihexadec-9-enoyl-sn-glycerol 3-phosphate | cytoplasm | 3.6.1.26 | DV50_RS06600 or DV50_RS06605 | -
PGSA161: Phosphatidylglycerol synthase (n-C16:1) | CDP-1,2-dihexadec-9-enoylglycerol + Glycerol 3-phosphate → CMP + H+ + Phosphatidylglycerophosphate (dihexadec-9-enoyl, n-C16:1) | cytoplasm | 2.7.8.5 | WP_001871811.1 or DV50_RS04630 | -
PGPP161: phosphatidylglycerol phosphate phosphatase (n-C16:1) | H2O + Phosphatidylglycerophosphate (dihexadec-9-enoyl, n-C16:1) → Phosphatidylglycerol (dihexadec-9-enoyl, n-C16:1) + phosphate | cytoplasm | 3.1.3.27 | DV50_RS05950 or WP_000357106.1 | -
PSSA161: Phosphatidylserine syntase (n-C16:1) | CDP-1,2-dihexadec-9-enoylglycerol + L-serine → CMP + H+ + phosphatidylserine (dihexadec-9-enoyl, n-C16:1) | cytoplasm | 2.7.8.8 | WP_001122213.1 or DV50_RS04355 | -
PSD161: Phosphatidylserine decarboxylase (n-C16:1) | H+ + phosphatidylserine (dihexadec-9-enoyl, n-C16:1) → CO2 + phosphatidylethanolamine (dihexadec-9enoyl, n-C16:1) | cytoplasm | 4.1.1.65 | WP_000968156.1 | -
G3PAT180: glycerol-3-phosphate acyltransferase (C18:0) | Glycerol 3-phosphate + Octadecanoyl-ACP (n-C18:0ACP) → 1-octadecanoyl-sn-glycerol 3-phosphate + acyl carrier protein | cytoplasm | 2.3.1.15 | WP_001872255.1 or (DV50_RS09370 and DV50_RS03505) | -
AGPAT180: 1-octadecanoyl-sn-glycerol 3-phosphate O-acyltransferase (n-C18:0) | 1-octadecanoyl-sn-glycerol 3-phosphate + Octadecanoyl-ACP (n-C18:0ACP) → acyl carrier protein + 1,2-dioctadecanoyl-sn-glycerol 3-phosphate | cytoplasm | 2.3.1.51 | WP_000841226.1 or DV50_RS02525 | -
G3PAT181: glycerol-3-phosphate acyltransferase (C18:1) | Glycerol 3-phosphate + cis-octadec-11-enoyl-[acyl-carrier protein] (n-C18:1) → 1-octadec-11-enoyl-sn-glycerol 3-phosphate + acyl carrier protein | cytoplasm | 2.3.1.15 | WP_001872255.1 or (DV50_RS03505 and DV50_RS09370) | -
AGPAT181: 1-octadec-7-enoyl-sn-glycerol 3-phosphate O-acyltransferase (n-C18:1) | 1-octadec-11-enoyl-sn-glycerol 3-phosphate + cis-octadec-11-enoyl-[acyl-carrier protein] (n-C18:1) → acyl carrier protein + 1,2-dioctadec-11-enoyl-sn-glycerol 3-phosphate | cytoplasm | 2.3.1.51 | WP_000841226.1 or DV50_RS02525 | -
DASYN181: CDP-diacylglycerol synthetase (n-C18:1) | CTP + H+ + 1,2-dioctadec-11-enoyl-sn-glycerol 3-phosphate → CDP-1,2-dioctadec-11-enoylglycerol + Diphosphate | cytoplasm | 2.7.7.41 | WP_000656928.1 or DV50_RS03575 | -
CDAPPA181: CDP-Diacylglycerol pyrophostatase (n-C18:1) | CDP-1,2-dioctadec-11-enoylglycerol + H2O → CMP + 2 H+ + 1,2-dioctadec-11-enoyl-sn-glycerol 3-phosphate | cytoplasm | 3.6.1.26 | DV50_RS06600 or DV50_RS06605 | -
PGSA181: Phosphatidylglycerol synthase (n-C18:1) | CDP-1,2-dioctadec-11-enoylglycerol + Glycerol 3-phosphate → CMP + H+ + Phosphatidylglycerophosphate (dioctadec-11-enoyl, n-C18:1) | cytoplasm | 2.7.8.5 | WP_001871811.1 or DV50_RS04630 | -
PGPP181: phosphatidylglycerol phosphate phosphatase (n-C18:1) | H2O + Phosphatidylglycerophosphate (dioctadec-11-enoyl, n-C18:1) → Phosphatidylglycerol (dioctadec-11-enoyl, n-C18:1) + phosphate | cytoplasm | 3.1.3.27 | WP_000357106.1 or DV50_RS05950 | -
PSSA181: Phosphatidylserine syntase (n-C18:1) | CDP-1,2-dioctadec-11-enoylglycerol + L-serine → CMP + H+ + phosphatidylserine (dioctadec-11-enoyl, n-C18:1) | cytoplasm | 2.7.8.8 | DV50_RS04355 or WP_001122213.1 | -
PSD181: Phosphatidylserine decarboxylase (n-C18:1) | H+ + phosphatidylserine (dioctadec-11-enoyl, n-C18:1) → CO2 + phosphatidylethanolamine (dioctadec-11-enoyl, n-C18:1) | cytoplasm | 4.1.1.65 | WP_000968156.1 | -
G3PATAI15: anteisopentadecanoyl-glycerol-3-phosphate O-acyltransferase | fa4coa,Anteiso-C15:0 CoA Anteisopentadecanoyl-CoA + Glycerol 3-phosphate + H+ → 1-anteisopentadecanoyl-sn-glycerol 3-phosphate (12-methyl-tetradecanoyl, anteiso-C15) + CoA | cytoplasm | 2.3.1.15 | WP_001872255.1 or (DV50_RS09370 and DV50_RS03505) | -
ACOAAGPATAI15: anteisopentadecanoyl-1-acylglycerol-3-phosphate O-acyltransferase | 1-anteisopentadecanoyl-sn-glycerol 3-phosphate (12-methyl-tetradecanoyl, anteiso-C15) + fa4coa,Anteiso-C15:0 CoA Anteisopentadecanoyl-CoA → CoA + H+ + 1,2-dianteisopentadecanoyl-sn-glycerol 3-phosphate (12-methyl-tetradecanoyl, anteiso-C15) | cytoplasm | 2.3.1.51 | WP_000841226.1 or DV50_RS02525 | -
DASYNAI15: anteisopentadecanoyl-phosphatidate cytidylyltransferase | CTP + H+ + 1,2-dianteisopentadecanoyl-sn-glycerol 3-phosphate (12-methyl-tetradecanoyl, anteiso-C15) → CDP-1,2-dianteisopentadecanoylglycerol (12-methyl-tetradecanoyl, anteiso-C15) + Diphosphate | cytoplasm | 2.7.7.41 | WP_000656928.1 or DV50_RS03575 | -
PGSAAI15: anteisopentadecanoyl-CDPdiacylglycerolsn-glycerol-3-phosphate 3-phosphatidyltransferase | CDP-1,2-dianteisopentadecanoylglycerol (12-methyl-tetradecanoyl, anteiso-C15) + Glycerol 3-phosphate → CMP + H+ + Phosphatidylglycerophosphate (12-methyl-tetradecanoyl, anteiso-C15) | cytoplasm | 2.7.8.5 | WP_001871811.1 or DV50_RS04630 | -
PGPPAI15: anteisopentadecanoyl-Phosphatidylglycerophosphate phosphohydrolase | H2O + Phosphatidylglycerophosphate (12-methyl-tetradecanoyl, anteiso-C15) → Phosphatidylglycerol (12-methyl-tetradecanoyl, anteiso-C15) + phosphate | cytoplasm | 3.1.3.27 | WP_000357106.1 or DV50_RS05950 | -
PSSAAI15: anteisopentadecanoyl-CDPdiacylglycerol-serine O-phosphatidyltransferase | CDP-1,2-dianteisopentadecanoylglycerol (12-methyl-tetradecanoyl, anteiso-C15) + L-serine → CMP + H+ + Phosphatidylserine (12-methyl-tetradecanoyl, anteiso-C15) | cytoplasm | 2.7.8.8 | WP_001122213.1 or DV50_RS04355 | -
PSDAI15: anteisopentadecanoyl-phosphatidylserine decarboxylase | H+ + Phosphatidylserine (12-methyl-tetradecanoyl, anteiso-C15) → CO2 + Phosphatidylethanolamine (12-methyl-tetradecanoyl, anteiso-C15) | cytoplasm | 4.1.1.65 | WP_000968156.1 | -
G3PATAI17: anteisoheptadecanoyl-glycerol-3-phosphate O-acyltransferase | fa12coa,Anteiso-C17:0 CoA Anteisoheptadecanoyl-CoA + Glycerol 3-phosphate → 1-anteisoheptadecanoyl-sn-glycerol 3-phosphate (14-methyl-hexadecanoyl, anteiso-C17) + CoA | cytoplasm | 2.3.1.15 | WP_001872255.1 or (DV50_RS09370 and DV50_RS03505) | -
ACOAAGPATAI17: anteisoheptadecanoyl-1-acylglycerol-3-phosphate O-acyltransferase | 1-anteisoheptadecanoyl-sn-glycerol 3-phosphate (14-methyl-hexadecanoyl, anteiso-C17) + fa12coa,Anteiso-C17:0 CoA Anteisoheptadecanoyl-CoA → CoA + 1,2-dianteisoheptadecanoyl-sn-glycerol 3-phosphate (14-methyl-hexadecanoyl, anteiso-C17) | cytoplasm | 2.3.1.51 | DV50_RS02525 or WP_000841226.1 | -
DASYNAI17: anteisoheptadecanoyl-phosphatidate cytidylyltransferase | CTP + H+ + 1,2-dianteisoheptadecanoyl-sn-glycerol 3-phosphate (14-methyl-hexadecanoyl, anteiso-C17) → CDP-1,2-dianteisoheptadecanoylglycerol (14-methyl-hexadecanoyl, anteiso-C17) + Diphosphate | cytoplasm | 2.7.7.41 | DV50_RS03575 or WP_000656928.1 | -
PGSAAI17: anteisoheptadecanoyl-CDPdiacylglycerolsn-glycerol-3-phosphate 3-phosphatidyltransferase | CDP-1,2-dianteisoheptadecanoylglycerol (14-methyl-hexadecanoyl, anteiso-C17) + Glycerol 3-phosphate → CMP + H+ + Phosphatidylglycerophosphate (14-methyl-hexadecanoyl, anteiso-C17) | cytoplasm | 2.7.8.5 | WP_001871811.1 or DV50_RS04630 | -
PGPPAI17: anteisoheptadecanoyl-Phosphatidylglycerophosphate phosphohydrolase | H2O + Phosphatidylglycerophosphate (14-methyl-hexadecanoyl, anteiso-C17) → Phosphatidylglycerol (14-methyl-hexadecanoyl, anteiso-C17) + phosphate | cytoplasm | 3.1.3.27 | WP_000357106.1 or DV50_RS05950 | -
PSSAAI17: anteisoheptadecanoyl-CDPdiacylglycerol-serine O-phosphatidyltransferase | CDP-1,2-dianteisoheptadecanoylglycerol (14-methyl-hexadecanoyl, anteiso-C17) + L-serine → CMP + H+ + Phosphatidylserine (14-methyl-hexadecanoyl, anteiso-C17) | cytoplasm | 2.7.8.8 | DV50_RS04355 or WP_001122213.1 | -
PSDAI17: anteisoheptadecanoyl-phosphatidylserine decarboxylase | H+ + Phosphatidylserine (14-methyl-hexadecanoyl, anteiso-C17) → CO2 + Phosphatidylethanolamine (14-methyl-hexadecanoyl, anteiso-C17) | cytoplasm | 4.1.1.65 | WP_000968156.1 | -
G3PATI14: isotetradecanoyl-glycerol-3-phosphate O-acyltransferase | Glycerol 3-phosphate + H+ + fa1coa,Iso-C14:0 CoA Isotetradecanoyl-CoA → 1-isotetradecanoyl-sn-glycerol 3-phosphate (12-methyl-tridecanoyl, iso-C14) + CoA | cytoplasm | 2.3.1.15 | WP_001872255.1 or (DV50_RS03505 and DV50_RS09370) | -
ACOAAGPATI14: isotetradecanoyl-1-acylglycerol-3-phosphate O-acyltransferase | 1-isotetradecanoyl-sn-glycerol 3-phosphate (12-methyl-tridecanoyl, iso-C14) + fa1coa,Iso-C14:0 CoA Isotetradecanoyl-CoA → CoA + H+ + 1,2-diisotetradecanoyl-sn-glycerol 3-phosphate (12-methyl-tridecanoyl, iso-C14) | cytoplasm | 2.3.1.51 | DV50_RS02525 or WP_000841226.1 | -
DASYNI14: isotetradecanoyl-phosphatidate cytidylyltransferase | CTP + H+ + 1,2-diisotetradecanoyl-sn-glycerol 3-phosphate (12-methyl-tridecanoyl, iso-C14) → CDP-1,2-diisotetradecanoylglycerol (12-methyl-tridecanoyl, iso-C14) + Diphosphate | cytoplasm | 2.7.7.41 | WP_000656928.1 or DV50_RS03575 | -
PGSAI14: isotetradecanoyl-CDPdiacylglycerolsn-glycerol-3-phosphate 3-phosphatidyltransferase | CDP-1,2-diisotetradecanoylglycerol (12-methyl-tridecanoyl, iso-C14) + Glycerol 3-phosphate → CMP + H+ + Phosphatidylglycerophosphate (12-methyltridecanoyl, iso-C14) | cytoplasm | 2.7.8.5 | WP_001871811.1 or DV50_RS04630 | -
PGPPI14: isotetradecanoyl-Phosphatidylglycerophosphate phosphohydrolase | H2O + Phosphatidylglycerophosphate (12-methyltridecanoyl, iso-C14) → Phosphatidylglycerol (12-methyltridecanoyl, iso-C14) + phosphate | cytoplasm | 3.1.3.27 | WP_000357106.1 or DV50_RS05950 | -
PSSAI14: isotetradecanoyl-CDPdiacylglycerol-serine O-phosphatidyltransferase | CDP-1,2-diisotetradecanoylglycerol (12-methyl-tridecanoyl, iso-C14) + L-serine → CMP + H+ + Phosphatidylserine (12-methyl-tridecanoyl, iso-C14) | cytoplasm | 2.7.8.8 | DV50_RS04355 or WP_001122213.1 | -
PSDI14: isotetradecanoyl-phosphatidylserine decarboxylase | H+ + Phosphatidylserine (12-methyl-tridecanoyl, iso-C14) → CO2 + Phosphatidylethanolamine (12-methyl-tridecanoyl, iso-C14) | cytoplasm | 4.1.1.65 | WP_000968156.1 | -
G3PATI15: isopentadecanoyl-glycerol-3-phosphate O-acyltransferase | Glycerol 3-phosphate + H+ + fa3coa,Iso-C15:0 CoA Isopentadecanoyl-CoA → 1-isopentadecanoyl-sn-glycerol 3-phosphate (13-methyl-tetradecanoyl, iso-C15) + CoA | cytoplasm | 2.3.1.15 | WP_001872255.1 or (DV50_RS09370 and DV50_RS03505) | -
ACOAAGPATI15: isopentadecanoyl-1-acylglycerol-3-phosphate O-acyltransferase | 1-isopentadecanoyl-sn-glycerol 3-phosphate (13-methyl-tetradecanoyl, iso-C15) + fa3coa,Iso-C15:0 CoA Isopentadecanoyl-CoA → CoA + H+ + 1,2-diisopentadecanoyl-sn-glycerol 3-phosphate (13-methyl-tetradecanoyl, iso-C15) | cytoplasm | 2.3.1.51 | DV50_RS02525 or WP_000841226.1 | -
DASYNI15: isopentadecanoyl-phosphatidate cytidylyltransferase | CTP + H+ + 1,2-diisopentadecanoyl-sn-glycerol 3-phosphate (13-methyl-tetradecanoyl, iso-C15) → CDP-1,2-diisopentadecanoylglycerol (13-methyl-tetradecanoyl, iso-C15) + Diphosphate | cytoplasm | 2.7.7.41 | DV50_RS03575 or WP_000656928.1 | -
PGSAI15: isopentadecanoyl-CDPdiacylglycerolsn-glycerol-3-phosphate 3-phosphatidyltransferase | CDP-1,2-diisopentadecanoylglycerol (13-methyl-tetradecanoyl, iso-C15) + Glycerol 3-phosphate → CMP + H+ + Phosphatidylglycerophosphate (13-methyltetradecanoyl, iso-C15) | cytoplasm | 2.7.8.5 | WP_001871811.1 or DV50_RS04630 | -
PGPPI15: isopentadecanoyl-Phosphatidylglycerophosphate phosphohydrolase | H2O + Phosphatidylglycerophosphate (13-methyltetradecanoyl, iso-C15) → Phosphatidylglycerol (13-methyltetradecanoyl, iso-C15) + phosphate | cytoplasm | 3.1.3.27 | WP_000357106.1 or DV50_RS05950 | -
PSSAI15: isopentadecanoyl-CDPdiacylglycerol-serine O-phosphatidyltransferase | CDP-1,2-diisopentadecanoylglycerol (13-methyl-tetradecanoyl, iso-C15) + L-serine → CMP + H+ + Phosphatidylserine (13-methyl-tetradecanoyl, iso-C15) | cytoplasm | 2.7.8.8 | DV50_RS04355 or WP_001122213.1 | -
PSDI15: isopentadecanoyl-phosphatidylserine decarboxylase | H+ + Phosphatidylserine (13-methyl-tetradecanoyl, iso-C15) → CO2 + Phosphatidylethanolamine (13-methyl-tetradecanoyl, iso-C15) | cytoplasm | 4.1.1.65 | WP_000968156.1 | -
G3PATI16: isohexadecanoyl-glycerol-3-phosphate O-acyltransferase | Glycerol 3-phosphate + H+ + fa6coa,Iso-C16:0 CoA Isohexadecanoyl-CoA → 1-isohexadecanoyl-sn-glycerol 3-phosphate (14-methyl-pentadecanoyl, iso-C16) + CoA | cytoplasm | 2.3.1.15 | WP_001872255.1 or (DV50_RS09370 and DV50_RS03505) | -
ACOAAGPATI16: isohexadecanoyl-1-acylglycerol-3-phosphate O-acyltransferase | 1-isohexadecanoyl-sn-glycerol 3-phosphate (14-methyl-pentadecanoyl, iso-C16) + fa6coa,Iso-C16:0 CoA Isohexadecanoyl-CoA → CoA + H+ + 1,2-diisohexadecanoyl-sn-glycerol 3-phosphate (14-methyl-pentadecanoyl, iso-C16) | cytoplasm | 2.3.1.51 | DV50_RS02525 or WP_000841226.1 | -
DASYNI16: isohexadecanoyl-phosphatidate cytidylyltransferase | CTP + H+ + 1,2-diisohexadecanoyl-sn-glycerol 3-phosphate (14-methyl-pentadecanoyl, iso-C16) → CDP-1,2-diisohexadecanoylglycerol (14-methyl-pentadecanoyl, iso-C16) + Diphosphate | cytoplasm | 2.7.7.41 | DV50_RS03575 or WP_000656928.1 | -
PGSAI16: isohexadecanoyl-CDPdiacylglycerolsn-glycerol-3-phosphate 3-phosphatidyltransferase | CDP-1,2-diisohexadecanoylglycerol (14-methyl-pentadecanoyl, iso-C16) + Glycerol 3-phosphate → CMP + H+ + Phosphatidylglycerophosphate (14-methylpentadecanoyl, iso-C16) | cytoplasm | 2.7.8.5 | WP_001871811.1 or DV50_RS04630 | -
PGPPI16: isohexadecanoyl-Phosphatidylglycerophosphate phosphohydrolase | H2O + Phosphatidylglycerophosphate (14-methylpentadecanoyl, iso-C16) → Phosphatidylglycerol (14-methylpentadecanoyl, iso-C16) + phosphate | cytoplasm | 3.1.3.27 | DV50_RS05950 or WP_000357106.1 | -
PSSAI16: isohexadecanoyl-CDPdiacylglycerol-serine O-phosphatidyltransferase | CDP-1,2-diisohexadecanoylglycerol (14-methyl-pentadecanoyl, iso-C16) + L-serine → CMP + H+ + Phosphatidylserine (14-methyl-pentadecanoyl, iso-C16) | cytoplasm | 2.7.8.8 | WP_001122213.1 or DV50_RS04355 | -
PSDI16: isohexadecanoyl-phosphatidylserine decarboxylase | H+ + Phosphatidylserine (14-methyl-pentadecanoyl, iso-C16) → CO2 + Phosphatidylethanolamine (14-methyl-pentadecanoyl, iso-C16) | cytoplasm | 4.1.1.65 | WP_000968156.1 | -
G3PATI17: isoheptadecanoyl-glycerol-3-phosphate O-acyltransferase | Glycerol 3-phosphate + fa11coa, Iso-C17:0 CoA Isoheptadecanoyl-CoA → 1-isoheptadecanoyl-sn-glycerol 3-phosphate (15-methyl-hexadecanoyl, iso-C17) + CoA | cytoplasm | 2.3.1.15 | WP_001872255.1 or (DV50_RS09370 and DV50_RS03505) | -
ACOAAGPATI17: isoheptadecanoyl-1-acylglycerol-3-phosphate O-acyltransferase | 1-isoheptadecanoyl-sn-glycerol 3-phosphate (15-methyl-hexadecanoyl, iso-C17) + fa11coa, Iso-C17:0 CoA Isoheptadecanoyl-CoA → CoA + 1,2-diisoheptadecanoyl-sn-glycerol 3-phosphate (15-methyl-hexadecanoyl, iso-C17) | cytoplasm | 2.3.1.51 | WP_000841226.1 or DV50_RS02525 | -
DASYNI17: isoheptadecanoyl-phosphatidate cytidylyltransferase | CTP + H+ + 1,2-diisoheptadecanoyl-sn-glycerol 3-phosphate (15-methyl-hexadecanoyl, iso-C17) → CDP-1,2-diisoheptadecanoylglycerol (15-methyl-hexadecanoyl, iso-C17) + Diphosphate | cytoplasm | 2.7.7.41 | WP_000656928.1 or DV50_RS03575 | -
PGSAI17: isoheptadecanoyl-CDPdiacylglycerolsn-glycerol-3-phosphate 3-phosphatidyltransferase | CDP-1,2-diisoheptadecanoylglycerol (15-methyl-hexadecanoyl, iso-C17) + Glycerol 3-phosphate → CMP + H+ + Phosphatidylglycerophosphate (15-methyl-hexadecanoyl, iso-C17) | cytoplasm | 2.7.8.5 | DV50_RS04630 or WP_001871811.1 | -
PGPPI17: isoheptadecanoyl-Phosphatidylglycerophosphate phosphohydrolase | H2O + Phosphatidylglycerophosphate (15-methyl-hexadecanoyl, iso-C17) → Phosphatidylglycerol (15-methyl-hexadecanoyl, iso-C17) + phosphate | cytoplasm | 3.1.3.27 | DV50_RS05950 or WP_000357106.1 | -
PSSAI17: isoheptadecanoyl-CDPdiacylglycerol-serine O-phosphatidyltransferase | CDP-1,2-diisoheptadecanoylglycerol (15-methyl-hexadecanoyl, iso-C17) + L-serine → CMP + H+ + Phosphatidylserine (15-methyl-hexadecanoyl, iso-C17) | cytoplasm | 2.7.8.8 | WP_001122213.1 or DV50_RS04355 | -
PSDI17: isoheptadecanoyl-phosphatidylserine decarboxylase | H+ + Phosphatidylserine (15-methyl-hexadecanoyl, iso-C17) → CO2 + Phosphatidylethanolamine (15-methyl-hexadecanoyl, iso-C17) | cytoplasm | 4.1.1.65 | WP_000968156.1 | -
G3PD1: Glycerol-3-Phosphate Dehydrogenase (NAD) | Glycerol 3-phosphate + NAD+ ⇌ Dihydroxyacetone phosphate + H+ + NADH | cytoplasm | 1.1.1.94 | DV50_RS07045 or DV50_RS07045 | -
G3PD2: glycerol-3-phosphate dehydrogenase (NADP) | Glycerol 3-phosphate + NADP+ → Dihydroxyacetone phosphate + H+ + NADPH | cytoplasm | 1.1.1.94 | DV50_RS07045 or DV50_RS07045 | -
G3PD5: glycerol-3-phosphate dehydrogenase (ubiquinone-8) | Glycerol 3-phosphate + Ubiquinone-8 → Dihydroxyacetone phosphate + Ubiquinol-8 | cytoplasm | 1.1.99.5 | WP_000401711.1 | -
G3PD8i: glycerol 3 phosphate dehydrogenase FAD irreversible | FAD + Glycerol 3-phosphate → Dihydroxyacetone phosphate + FADH2 | cytoplasm | - | WP_000401711.1 | -
PSSA180: Phosphatidylserine syntase (n-C18:0) | CDP-1,2-dioctadecanoylglycerol + L-serine → CMP + H+ + phosphatidylserine (dioctadecanoyl, n-C18:0) | cytoplasm | 2.7.8.8 | WP_001122213.1 or DV50_RS04355 | -
PSD180: Phosphatidylserine decarboxylase (n-C18:0) | H+ + phosphatidylserine (dioctadecanoyl, n-C18:0) → CO2 + phosphatidylethanolamine (dioctadecanoyl, n-C18:0) | cytoplasm | 4.1.1.65 | WP_000968156.1 | -
ALAAH: N-Acyl-L-amino-acid amidohydrolase | N-Acyl-L-amino acid + H2O ⇌ R total + H+ + L-2-Amino acid | cytoplasm | - | WP_000339230.1 | -
CHCOAL: 6-carboxyhexanoate-CoA ligase | ATP + CoA + Pimelate → AMP + Pimeloyl-CoA + Diphosphate | cytoplasm | 6.2.1.14 | - | -
CHOLDH: Choline dehydrogenase (NADP) | Choline + NADP+ ⇌ betaine aldehyde + H+ + NADPH | cytoplasm | - | DV50_RS07145 | -
DAGK120: diacylglycerol kinase (n-C12:0) | 1,2-Diacyl-sn-glycerol (didodecanoyl, n-C12:0) + ATP → ADP + H+ + 1,2-didodecanoyl-sn-glycerol 3-phosphate | cytoplasm | 2.7.1.107 | DV50_RS05795 or WP_001279258.1 | -
DAGK140: diacylglycerol kinase (n-C14:0) | 1,2-Diacyl-sn-glycerol (ditetradecanoyl, n-C14:0) + ATP → ADP + H+ + 1,2-ditetradecanoyl-sn-glycerol 3-phosphate | cytoplasm | 2.7.1.107 | DV50_RS05795 or WP_001279258.1 | -
DAGK141: diacylglycerol kinase (n-C14:1) | 1,2-Diacyl-sn-glycerol (ditetradec-7-enoyl, n-C14:1) + ATP → ADP + H+ + 1,2-ditetradec-7-enoyl-sn-glycerol 3-phosphate | cytoplasm | 2.7.1.107 | DV50_RS05795 or WP_001279258.1 | -
DAGK160: diacylglycerol kinase (n-C16:0) | 1,2-Diacyl-sn-glycerol (dihexadecanoyl, n-C16:0) + ATP → ADP + H+ + 1,2-dihexadecanoyl-sn-glycerol 3-phosphate | cytoplasm | 2.7.1.107 | WP_001279258.1 or DV50_RS05795 | -
DAGK161: diacylglycerol kinase (n-C16:1) | 1,2-Diacyl-sn-glycerol (dihexadec-9-enoyl, n-C16:1) + ATP → ADP + H+ + 1,2-dihexadec-9-enoyl-sn-glycerol 3-phosphate | cytoplasm | 2.7.1.107 | WP_001279258.1 or DV50_RS05795 | -
DAGK180: diacylglycerol kinase (n-C18:0) | 1,2-Diacyl-sn-glycerol (dioctadecanoyl, n-C18:0) + ATP → ADP + H+ + 1,2-dioctadecanoyl-sn-glycerol 3-phosphate | cytoplasm | 2.7.1.107 | WP_001279258.1 or DV50_RS05795 | -
DAGK181: diacylglycerol kinase (n-C18:1) | 1,2-Diacyl-sn-glycerol (dioctadec-11-enoyl, n-C18:1) + ATP → ADP + H+ + 1,2-dioctadec-11-enoyl-sn-glycerol 3-phosphate | cytoplasm | 2.7.1.107 | WP_001279258.1 or DV50_RS05795 | -
EPCTX: Ethanolamine-Phosphate Cytidylyltransferase | (2-Aminoethyl)phosphonate + CTP + H+ → CMP-2-aminoethylphosphonate + Diphosphate | cytoplasm | 2.7.7.14 | DV50_RS08705 | -
HMR_0634: Phosphatidylcholine:Sterol O-Acyltransferase | cholesterol + Phosphatidylcholine → lysophosphatidylcholine + cholesterol ester | cytoplasm | 2.3.1.43 | DV50_RS05320 or WP_000491833.1 | -
LPCHOL23AM: Lysolecithin 2,3-acylmutase | 2-Acyl-Sn-Glycero-3-Phosphocholine ⇌ lysophosphatidylcholine | cytoplasm | - | DV50_RS08425 or DV50_RS02680 or WP_000688361.1 | -
IAHDGK: anteisoheptadecanoyl-Diacylglycerol kinase | 1,2-Dianteisoheptadecanoyl-sn-glycerol + ATP → ADP + H+ + 1,2-dianteisoheptadecanoyl-sn-glycerol 3-phosphate (14-methyl-hexadecanoyl, anteiso-C17) | cytoplasm | 2.7.1.107 | WP_001279258.1 or DV50_RS05795 | -
IAPDGK: anteisopentadecanoyl-Diacylglycerol kinase | 1,2-Dianteisopentadecanoyl-sn-glycerol + ATP → ADP + H+ + 1,2-dianteisopentadecanoyl-sn-glycerol 3-phosphate (12-methyl-tetradecanoyl, anteiso-C15) | cytoplasm | 2.7.1.107 | WP_001279258.1 or DV50_RS05795 | -
IHDGK: isoheptadecanoyl-Diacylglycerol kinase | 1,2-Diisoheptadecanoyl-sn-glycerol + ATP → ADP + H+ + 1,2-diisoheptadecanoyl-sn-glycerol 3-phosphate (15-methyl-hexadecanoyl, iso-C17) | cytoplasm | 2.7.1.107 | WP_001279258.1 or DV50_RS05795 | -
IHXDGK: isohexadecanoyl-Diacylglycerol kinase | 1,2-Diisohexadecanoyl-sn-glycerol + ATP → ADP + H+ + 1,2-diisohexadecanoyl-sn-glycerol 3-phosphate (14-methyl-pentadecanoyl, iso-C16) | cytoplasm | 2.7.1.107 | DV50_RS05795 or WP_001279258.1 | -
IPDGK: isopentadecanoyl-Diacylglycerol kinase | 1,2-Diisopentadecanoyl-sn-glycerol + ATP → ADP + H+ + 1,2-diisopentadecanoyl-sn-glycerol 3-phosphate (13-methyl-tetradecanoyl, iso-C15) | cytoplasm | 2.7.1.107 | WP_001279258.1 or DV50_RS05795 | -
ITDGK: isotetradecanoyl-Diacylglycerol kinase | 1,2-Diisotetradecanoyl-sn-glycerol + ATP → ADP + H+ + 1,2-diisotetradecanoyl-sn-glycerol 3-phosphate (12-methyl-tridecanoyl, iso-C14) | cytoplasm | 2.7.1.107 | WP_001279258.1 or DV50_RS05795 | -
MEAPCT: CTP:N-methylethanolamine-phosphate cytidylyltransferase | N-methylethanolaminium phosphate(1-) + CTP + H+ ⇌ CDP-N-methylethanolamine + Diphosphate | cytoplasm | - | DV50_RS04615 | -
PETHCT: Phosphoethanolamine Cytidyltransferase | CTP + O-phosphonatoethanaminium(1-) + H+ → CDP-ethanolamine(1-) + Diphosphate | cytoplasm | 2.7.7.14 | DV50_RS08705 | -
AGLPET: Alkyl Acylglycerol Phosphoethanolamine Transferase | 1-alkyl 2-acylglycerol + CDP-ethanolamine(1-) + H+ → 1-alkyl 2-acylglycerol 3-phosphoethanolamine + CMP + H2O | cytoplasm | - | DV50_RS04825 or WP_000967154.1 | -

Genes: WP_001268018.1, DV50_RS02960, WP_000841226.1, DV50_RS02525, DV50_RS04825, WP_000967154.1, WP_000339230.1, DV50_RS06605, DV50_RS06600, DV50_RS07145, DV50_RS05795, WP_001279258.1, WP_000656928.1, DV50_RS03575, DV50_RS08705, WP_001872255.1, DV50_RS03505, DV50_RS09370, DV50_RS07045, WP_000401711.1, DV50_RS05320, WP_000491833.1, DV50_RS08425, DV50_RS02680, WP_000688361.1, DV50_RS04615, DV50_RS05950, WP_000357106.1, WP_001871811.1, DV50_RS04630, WP_000968156.1, DV50_RS04355, WP_001122213.1